SRR9220135.asm1 (Gibbons-Lab/2021_microbiome_course_data): Glutathione metabolism
Organism: an organism or community that the file does not name
3 reactions and 4 genes.
The model file names no subsystems; reactions are grouped by the subsystem or pathway that their identifiers have in BiGG, VMH, KEGG or MetaCyc, so a group may be only a fragment of its pathway.

1. Glutathione peroxidase (GTHPe), EC 1.11.1.9
   2 Reduced glutathione + Hydrogen peroxide → Oxidized glutathione + 2 H2O  (extracellular space)
   Genes: k141_115_19
   Rhea 16833, 16834; KEGG R00274; MetaNetX MNXR100446

2. Glutathione peridoxase (GTHPi), EC 1.11.1.9
   2 Reduced glutathione + Hydrogen peroxide → Oxidized glutathione + 2 H2O  (cytosol)
   Genes: k141_115_19 or k141_211_22 or k141_255_41
   Rhea 16833, 16834; KEGG R00274; MetaNetX MNXR100446

3. Glutathione hydralase (periplasmic) (GTHRDH_syn), EC 3.4.19.13
   Reduced glutathione + H2O → Cys Gly + L-Glutamate  (cytosol)
   Genes: k141_220_105
   Rhea 28807, 28808; KEGG R00494; MetaNetX MNXR100136

Genes: k141_115_19, k141_211_22, k141_255_41, k141_220_105